Cardiolipin Biosynthesis CL(a-13:0/i-19:0/i-19:0/i-21:0)[rac] (SMP0524189)

Organism: Mus musculus
Category: Metabolite Pathway / Metabolic

Summary:
Cardiolipin (CL) is an important component of the inner mitochondrial membrane where it constitutes about 20% of the total lipid composition. It is essential for the optimal function of numerous enzymes that are involved in mitochondrial energy metabolism (Wikipedia). Cardiolipin biosynthesis occurs mainly in the mitochondria, but there also exists an alternative synthesis route for CDP-diacylglycerol that takes place in the endoplasmic reticulum. This second route may supplement this pathway. All membrane-localized enzymes are coloured dark green in the image. First, dihydroxyacetone phosphate (or glycerone phosphate) from glycolysis is used by the cytosolic enzyme glycerol-3-phosphate dehydrogenase [NAD(+)] to synthesize sn-glycerol 3-phosphate. Second, the mitochondrial outer membrane enzyme glycerol-3-phosphate acyltransferase esterifies an acyl-group to the sn-1 position of sn-glycerol 3-phosphate to form 1-acyl-sn-glycerol 3-phosphate (lysophosphatidic acid or LPA). Third, the enzyme 1-acyl-sn-glycerol-3-phosphate acyltransferase converts LPA into phosphatidic acid (PA or 1,2-diacyl-sn-glycerol 3-phosphate) by esterifying an acyl-group to the sn-2 position of the glycerol backbone. PA is then transferred to the inner mitochondrial membrane to continue cardiolipin synthesis. Fourth, magnesium-dependent phosphatidate cytidylyltransferase catalyzes the conversion of PA into CDP-diacylglycerol. Fifth, CDP-diacylglycerol--glycerol-3-phosphate 3-phosphatidyltransferase synthesizes phosphatidylglycerophosphate (PGP). Sixth, phosphatidylglycerophosphatase and protein-tyrosine phosphatase dephosphorylates PGP to form phosphatidylglycerol (PG). Last, cardiolipin synthase catalyzes the synthesis of cardiolipin by transferring a phosphatidyl group from a second CDP-diacylglycerol to PG. It requires a divalent metal cation cofactor.

References:
PMID 3027100, PMID 3755721, PMID 3015943, PMID 1721057, PMID 16682971, PMID 16141072